A KEGG organism pathway
Organism: Citrobacter sp. CFNIH10 (Prokaryotes > Bacteria > Enterobacteria > Citrobacter)
Derived from the reference map by orthology, which does not show that the pathway is active here.

Interactions and regulation (reference wiring, genes placed by orthology):
- Key: -> activation, -| inhibition, => induced expression, =| repressed expression, --- binding, -+- dissociation, ..> indirect effect, -/- lost interaction, ... state change.
- UDPMurNAc(oyl-L-Ala-D-gamma-Glu-L-Lys-D-Ala-D-Ala) -| C2U53_23755 [ampR]
- C2U53_00290 [blaOXA-9] -| beta-Lactam antibiotics
- beta-Lactam antibiotics -| C2U53_07590 [mrcA]; C2U53_16740 [mrdA]; C2U53_04460 [ftsI]/C2U53_24175 [ftsI]; the complex of C2U53_15955 [acrB] + C2U53_15960 [acrA] + C2U53_05705 [tolC]
- beta-Lactam antibiotics -> C2U53_15780 [ampG]; oppD group (oppD, C2U53_22860 [oppA], C2U53_23295 [oppA], C2U53_23290 [oppB], C2U53_23285 [oppC], C2U53_23275 [oppF]) (indirect effect)
- oppD group -> C2U53_20560 [nagZ] (indirect effect)
- C2U53_15780 [ampG] -> C2U53_20560 [nagZ] (indirect effect)
- C2U53_20560 [nagZ] -| C2U53_23755 [ampR] (indirect effect)
- blaTEM group (blaTEM, C2U53_00335 [blaKPC], C2U53_07760 [blaKPC], C2U53_02720 [blaKPC], C2U53_15385 [blaKPC]) -| beta-Lactam antibiotics

Genes:
- C2U53_15780: muropeptide transporter AmpG [K08218]
- C2U53_20560: beta-N-acetylhexosaminidase [K01207; EC 3.2.1.52]
- C2U53_23755: LysR family transcriptional regulator [K17850]
- C2U53_22860: oligopeptide ABC transporter substrate-binding protein OppA [K15580]
- C2U53_23295: oligopeptide ABC transporter substrate-binding protein OppA [K15580]
- C2U53_23290: oligopeptide ABC transporter permease OppB [K15581]
- C2U53_23285: oligopeptide ABC transporter permease OppC [K15582]
- oppD (C2U53_23280): oligopeptide ABC transporter ATP-binding protein OppD [K15583]
- C2U53_23275: oligopeptide ABC transporter ATP-binding protein OppF [K10823]
- C2U53_15960: efflux transporter periplasmic adaptor subunit [K03585]
- C2U53_15955: multidrug efflux RND transporter permease subunit [K18138]
- C2U53_05705: outer membrane channel protein TolC [K12340]
- C2U53_07590: carboxypeptidase/penicillin-binding protein 1A [K05366; EC 2.4.99.28, 3.4.16.4]
- C2U53_16740: penicillin-binding protein 2 [K05515; EC 3.4.16.4]
- C2U53_04460: peptidoglycan glycosyltransferase FtsI [K03587; EC 3.4.16.4]
- C2U53_24175: peptidoglycan synthase [K03587; EC 3.4.16.4]
- blaTEM (C2U53_00280): class A broad-spectrum beta-lactamase TEM-1 [K18698; EC 3.5.2.6]
- C2U53_00335: carbapenem-hydrolyzing class A beta-lactamase KPC-2 [K18768; EC 3.5.2.6]
- C2U53_07760: carbapenem-hydrolyzing class A beta-lactamase KPC-2 [K18768; EC 3.5.2.6]
- C2U53_02720: carbapenem-hydrolyzing class A beta-lactamase KPC-2 [K18768; EC 3.5.2.6]
- C2U53_15385: carbapenem-hydrolyzing class A beta-lactamase KPC-2 [K18768; EC 3.5.2.6]
- C2U53_00290: oxacillin-hydrolyzing class D beta-lactamase OXA-9 [K19098; EC 3.5.2.6]

This pathway is beta-Lactam resistance - Citrobacter sp. CFNIH10.
KEGG pathway cir01501
Class: Human Diseases > Drug resistance: antimicrobial

The beta-lactam antibiotics are the most widely used group of antibiotics, which exert their effect by interfering with the structural crosslinking of peptidoglycans in bacterial cell walls. Over the past decades, a rapid increase in the number of beta-lactam-resistant clinical isolates is observed. Bacterial resistance to beta-lactam antibiotics can be achieved by any of the following strategies: producing inactivating enzymes called beta-lactamases, altering the beta-lactam targets of penicillin-binding proteins (PBPs), reducing transport of beta-lactams into the periplasmic space via changes in porins, and using the mechanisms for exclusion of beta-lactams by way of efflux pumps. Resistance may result from intrinsic properties of organisms, through gene mutations, and through plasmid- and transposon-specified genes.

Modules complete in this genome:
- Carbapenem resistance (M00851)
